One subsystem of AGORA2 Staphylococcus aureus M0673, a genome-scale metabolic model of Staphylococcus aureus M0673, version 2.01: 20 reactions and 19 genes.

reaction | equation | compartment | EC | gene rule | PMID
Deoxyribokinase | ATP + 2-deoxy-D-ribose → 2-deoxy-D-ribose 5-phosphate(2-) + ADP + H+ | cytosol | 2.7.1.15 | B460_RS05150 | -
2-Deoxy-D-ribose-5-phosphate acetaldehyde-lyase | 2-deoxy-D-ribose 5-phosphate(2-) ⇌ Acetaldehyde + Glyceraldehyde 3-phosphate | cytosol | 4.1.2.4 | B460_RS14415 or B460_RS04510 | -
Transaldolase | Glyceraldehyde 3-phosphate + Sedoheptulose 7-phosphate ⇌ D-Erythrose 4-phosphate + D-Fructose 6-phosphate | cytosol | 2.2.1.2 | 1213724.3.1678_41.peg | -
Sedoheptulose 1,7-bisphosphate D-glyceraldehyde-3-phosphate-lyase | Sedoheptulose 1,7-bisphosphate ⇌ Dihydroxyacetone phosphate + D-Erythrose 4-phosphate | cytosol | 4.1.2.13 | B460_RS14355 or B460_RS16820 | -
Transketolase | D-Erythrose 4-phosphate + D-xylulose 5-phosphate(2-) ⇌ D-Fructose 6-phosphate + Glyceraldehyde 3-phosphate | cytosol | 2.2.1.1 | 1213724.3.1239_42.peg | -
Transketolase | alpha-D-Ribose 5-phosphate + D-xylulose 5-phosphate(2-) ⇌ Glyceraldehyde 3-phosphate + Sedoheptulose 7-phosphate | cytosol | 2.2.1.1 | 1213724.3.1239_42.peg | -
ATPSedoheptulose 7-phosphate 1-phosphotransferase | ATP + Sedoheptulose 7-phosphate → ADP + H+ + Sedoheptulose 1,7-bisphosphate | cytosol | 2.7.1.11 | B460_RS11985 | -
2-Deoxy-D-Ribose 1-Phosphate 1, 5-Phosphomutase Ec:5.4.2.7 | 2-Deoxy-D-ribose 1-phosphate ⇌ 2-deoxy-D-ribose 5-phosphate(2-) | cytosol | 5.4.2.7 | B460_RS04515 | -
glucose 6-phosphate dehydrogenase | D-Glucose 6-phosphate + NADP+ → 6-phospho-D-glucono-1,5-lactone + H+ + NADPH | cytosol | - | B460_RS11020 | -
6-Phosphogluconolactonase | 6-phospho-D-glucono-1,5-lactone + H2O → 6-Phospho-D-gluconate + H+ | cytosol | 3.1.1.31 | 1213724.3.1858_32.peg | -
Phosphogluconate Dehydrogenase | 6-Phospho-D-gluconate + NADP+ → CO2 + NADPH + D-ribulose 5-phosphate(2-) | cytosol | 1.1.1.351, 1.1.1.44 | 1213724.3.1408_18.peg | -
Ribulose 5-Phosphate 3-Epimerase | D-ribulose 5-phosphate(2-) ⇌ D-xylulose 5-phosphate(2-) | cytosol | 5.1.3.1 | B460_RS09630 | -
Ribose-5-Phosphate Isomerase | alpha-D-Ribose 5-phosphate ⇌ D-ribulose 5-phosphate(2-) | cytosol | 5.3.1.6 | B460_RS15495 | -
gluconokinase | ATP + D-gluconate → 6-Phospho-D-gluconate + ADP + H+ | cytosol | 2.7.1.12 | B460_RS16315 | -
Phosphopentomutase | alpha-D-Ribose 1-phosphate ⇌ alpha-D-Ribose 5-phosphate | cytosol | 5.4.2.-, 5.4.2.2, 5.4.2.7 | B460_RS04515 | -
Phosphoribosylpyrophosphate Synthetase | ATP + alpha-D-Ribose 5-phosphate ⇌ AMP + H+ + 5-Phospho-alpha-D-ribose 1-diphosphate | cytosol | 2.7.6.1 | B460_RS06155 | -
Ribokinase | ATP + D-ribose → ADP + H+ + alpha-D-Ribose 5-phosphate | cytosol | 2.7.1.15 | B460_RS05150 | -
D-Ribulokinase | ATP + D-ribulose → ADP + H+ + D-ribulose 5-phosphate(2-) | cytosol | 2.7.1.47 | B460_RS06480 | -
L-ribulokinase (L-ribulose) | ATP + L-Ribulose → ADP + H+ + L-Ribulose 5-phosphate | cytosol | 2.7.1.16 | B460_RS06480 | -
Xylitol Dehydrogenase (D-Xyulose-Forming) | NAD+ + xylitol ⇌ H+ + NADH + D-xylulose | cytosol | 1.1.1.9 | B460_RS05090 or B460_RS05070 | -

Genes: B460_RS05150, B460_RS14415, B460_RS04510, B460_RS14355, B460_RS16820, B460_RS11020, 1213724.3.1408_18.peg, B460_RS16315, B460_RS11985, 1213724.3.1858_32.peg, B460_RS04515, B460_RS06155, B460_RS06480, B460_RS09630, B460_RS15495, 1213724.3.1678_41.peg, 1213724.3.1239_42.peg, B460_RS05090, B460_RS05070

Subsystem: Pentose phosphate pathway